One subsystem of 180_genome (pavan-kumar-s/community_modelling), a genome-scale metabolic model of an organism or community that the file does not name: 7 reactions and 4 genes.

1. pyruvate:NAD+ 2-oxidoreductase (CoA-acetylating), EC 1.8.1.4, 1.6.4.3
   Pyruvate + NAD + CoA => CO2 + NADH + Acetyl-CoA  (cytosol)
   Genes: (NODE_2_61797_60853 and NODE_2_60617_59652) or NODE_2_58036_56651 or NODE_2_59350_58043
   KEGG R00209; MetaNetX MNXR102425

2. glycine synthase, EC 1.8.1.4, 1.6.4.3
   NAD + Glycine + Tetrahydrofolate => CO2 + NH3 + NADH + 5-10-Methylenetetrahydrofolate  (cytosol)
   Genes: NODE_2_58036_56651
   KEGG R01221; MetaNetX MNXR100330

3. Dihydrolipoamide:NAD+ oxidoreductase, EC 1.8.1.4, 1.6.4.3
   NAD + Dihydrolipoamide <=> H+ + NADH + Lipoamide  (cytosol)
   Genes: NODE_2_58036_56651
   KEGG R01698; MetaNetX MNXR100066

4. 2-oxoadipate dehydrogenase complex, EC 1.8.1.4, 1.6.4.3
   H+ + NAD + CoA + 2-Oxoadipate => CO2 + NADH + Glutaryl-CoA  (cytosol)
   Genes: NODE_2_58036_56651
   KEGG R01933; MetaNetX MNXR94818

5. dihydrolipoylprotein:NAD+ oxidoreductase, EC 1.8.1.4, 1.6.4.3
   NAD + Dihydrolipolprotein <=> H+ + NADH + Lipoylprotein  (cytosol)
   Genes: NODE_2_58036_56651
   KEGG R03815; MetaNetX MNXR100069

6. 2-Oxoglutarate dehydrogenase complex, EC 1.8.1.4, 1.6.4.3
   NAD + 2-Oxoglutarate + CoA => CO2 + NADH + Succinyl-CoA  (cytosol)
   Genes: NODE_2_58036_56651
   KEGG R08549; MetaNetX MNXR95655

7. enzyme N6-(dihydrolipoyl)lysine:NAD+ oxidoreductase, EC 1.8.1.4, 1.6.4.3
   NAD + Dihydrolipoamide-E <=> H+ + NADH + Enzyme N6-(lipoyl)lysine  (cytosol)
   Genes: NODE_2_58036_56651

Subsystem: glycine biosynthesis II